One subsystem of AGORA2 Salmonella enterica subsp enterica serovar Agona str 61 O 08, a genome-scale metabolic model of Salmonella enterica subsp enterica serovar Agona str 61 O 08, version 2.01: 8 reactions and 18 genes.

1. Aminobutyraldehyde Dehydrogenase, EC 1.2.1.-, 1.2.1.19, 1.2.1.3
   4-Aminobutanal + H2O + NAD+ → 4-Aminobutanoate + 2 H+ + NADH  (cytosol)
   Genes: (WP_000153505.1 or WP_001075642.1 or WP_000985847.1 or WP_001097674.1 or SA61_RS10975 or WP_000183988.1) or SA61_RS15710 or (WP_000799940.1 or WP_001289141.1 or SA61_RS14895)

2. 4-Aminobutyraldehyde:nad[c]+ oxidoreductase, EC 1.2.1.3
   4-Aminobutanal + H2O + NADP+ ⇌ 4-Aminobutanoate + 2 H+ + NADPH  (cytosol)
   Genes: WP_001097674.1 or SA61_RS10975 or WP_001075642.1 or WP_000985847.1 or WP_000153505.1 or WP_000183988.1

3. Aspartate 1-Decarboxylase, EC 4.1.1.11, 4.1.1.15
   L-aspartate + H+ → beta-alanine + CO2  (cytosol)
   Genes: 1265630.3.2523.peg

4. beta-Alanyl-N(pai)-methyl-L-histidine hydrolase
   Anserine + H2O ⇌ 3-Methylhistidine + beta-alanine  (cytosol)
   Genes: WP_000444529.1

5. N-(D-1-carboxyethyl)-beta-alanine:NAD+ oxidoreductase(beta-alanine-forming)
   beta-Alanopine + H2O + NAD+ ⇌ beta-alanine + H+ + NADH + Pyruvate  (cytosol)
   Genes: SA61_RS11655 or WP_000624379.1

6. N-Acetyl-beta-alanine amidohydrolase
   H2O + N-Acetyl-beta-alanine ⇌ Acetate + beta-alanine  (cytosol)
   Genes: WP_000271186.1 or SA61_RS17840

7. beta-Alanyl-CoA cmmonia-lyase
   beta-Alanyl-CoA ⇌ H+ + Ammonium + acryloyl-CoA(4-)  (cytosol)
   Genes: SA61_RS24210 or WP_001230059.1

8. Beta-Aminopropion Aldehyde:NAD+ Oxidoreductase
   beta-Aminopropion aldehyde + H2O + NAD+ → beta-alanine + 2 H+ + NADH  (cytosol)
   Genes: WP_000153505.1 or WP_000985847.1 or WP_001075642.1 or WP_001097674.1 or SA61_RS10975 or WP_000183988.1

Subsystem: Beta-alanine metabolism